SRR9275181.asm1 (Gibbons-Lab/2021_microbiome_course_data): Xylan Metabolism
Organism: an organism or community that the file does not name
5 reactions and 4 genes.
The model file names no subsystems; reactions are grouped by the subsystem or pathway that their identifiers have in BiGG, VMH, KEGG or MetaCyc, so a group may be only a fragment of its pathway.

- H2O + Xylan (4 backbone units, 1 glcur side chain) ⇌ D-Glucuronate + Xylotetraose in the cytosol. Alpha-glucuronidase, de-branching xylan, encoded by k141_376_22.
- 3 H2O + Xylotetraose ⇌ 4 D-Xylose in the cytosol. Exo-xylosidase, encoded by k141_1355_110 or k141_1401_245.
- 2 H2O + Xylotriose ⇌ 3 D-Xylose in the cytosol. Exo-xylosidase, encoded by k141_1355_110 or k141_1401_245.
- H2O + Xylobiose ⇌ 2 D-Xylose in the cytosol. Exo-xylosidase, encoded by k141_1355_110 or k141_1401_245.
- H2O + Xylan (8 backbone units, 2 glcur side chain) → 2 Xylan (4 backbone units, 1 glcur side chain) in the extracellular space. Xylanase (endo-acting) (extracellular), encoded by k141_376_20.

Genes: k141_376_22, k141_1355_110, k141_1401_245, k141_376_20